Lactobacillus satsumensis DSM 16230 = JCM 12392 (Tjmoutinho/Lactobacillus): Glutathione metabolism
Organism: Liquorilactobacillus satsumensis DSM 16230 = JCM 12392
4 reactions and 6 genes.
The model file names no subsystems; reactions are grouped by the subsystem or pathway that their identifiers have in BiGG, VMH, KEGG or MetaCyc, so a group may be only a fragment of its pathway.

1. L-cysteinylglycine dipeptidase, EC 3.4.11.1, 3.4.11.2, 3.4.11.23
   H2O + Cys-Gly ⇌ Glycine + L-Cysteine  (cytosol)
   Genes: (1423801_._4_._peg_._1326 or 1423801_._4_._peg_._653) or 1423801_._4_._peg_._1035

2. glutathione gamma-glutamylaminopeptidase, EC 2.3.2.2, 3.4.19.13
   L-Glutamate + Cys-Gly → H2O + GSH  (cytosol)

3. Glutathione:hydrogen-peroxide oxidoreductase, EC 1.11.1.9
   H2O2 + 2 GSH → 2 H2O + Oxidized glutathione  (cytosol)
   Genes: 1423801_._4_._peg_._637 or 1423801_._4_._peg_._637

4. Thiosulfate:thiol sulfurtransferase, EC 2.8.1.3
   2 GSH + H2S2O3 ⇌ H+ + Sulfite + Oxidized glutathione + H2S  (cytosol)
   Genes: 1423801_._4_._peg_._2528 or 1423801_._4_._peg_._706